Organism: Saccharomyces cerevisiae S288C
Source: YMDB

Proteins
Probable 1-acyl-sn-glycerol-3-phosphate acyltransferase (SLC1, YDL052C, P33333); Glycerol-3-phosphate O-acyltransferase 1 (GPT1, YBL011W, P32784); Glycerol-3-phosphate O-acyltransferase 2 (GPT2, YKR067W, P36148); Lysophospholipid acyltransferase (ALE1, YOR175C, Q08548); CDP-diacylglycerol--glycerol-3-phosphate 3-phosphatidyltransferase (PGS1, YCL004W, P25578); Phosphatidate cytidylyltransferase (CDS1, YBR029C, P38221); Cardiolipin synthase (CRD1, YDL142C, Q07560); Lipase 5 (TGL5, YOR081C, Q12043); Lipase 4 (TGL4, YKR089C, P36165); Phosphatidylglycerophosphatase GEP4, mitochondrial (GEP4, YHR100C, P38812); Taz1p (N1NWI7); Cld1p (N1P9W4); Mitochondrial distribution and morphology protein 35 (MDM35, YKL053C-A, O60200); Mitochondrial distribution and morphology protein 10 (MDM10, YAL010C, P18409); Maintenance of mitochondrial morphology protein 1 (MMM1, YLL006W, P41800); Mitochondrial distribution and morphology protein 34 (MDM34, YGL219C, P53083); Phosphatidate cytidylyltransferase, mitochondrial (TAM41, YGR046W, P53230); Protein UPS1, mitochondrial (UPS1, YLR193C, Q05776); Lysophosphatidic acid:oleoyl-CoA acyltransferase 1 (LOA1, YPR139C, Q06508); Mitochondrial distribution and morphology protein 12 (MDM12, YOL009C, Q92328)

Metabolites
Coenzyme A; Glycerol 3-phosphate; Pyrophosphate; LPA(16:0/0:0); Cytidine triphosphate; Palmityl-CoA; Dihydroxyacetone phosphate; Cytidine monophosphate; NADPH; NADP; hexadec-2-enoyl-CoA; palmitoyl-CoA; hydron; water; phosphate; PA(16:0/16:1(9Z)); CL(15:1(11Z)/20:1(13Z)/15:1(11Z)/20:1(11Z)); 1-MLCL(0:0/16:0/16:0/16:0); 2-MLCL(16:0/16:0/16:0/0:0); CDP-DG(15:1(11Z)/20:1(11Z)); CDP-DG(15:1(11Z)/20:1(13Z)); PA(15:1(11Z)/20:1(13Z)); PGP(15:1(11Z)/20:1(13Z)); PG(15:1(11Z)/20:1(13Z)); Glycerone phosphate

Reactions of these enzymes among the pathway's metabolites
1. PA(15:1(11Z)/20:1(13Z)) + Hydrogen Ion + Cytidine triphosphate => Pyrophosphate + CDP-DG(15:1(11Z)/20:1(13Z)); enzyme: Phosphatidate cytidylyltransferase (CDS1), Phosphatidate cytidylyltransferase, mitochondrial (TAM41)
2. CDP-DG(15:1(11Z)/20:1(13Z)) + Glycerol 3-phosphate => PGP(15:1(11Z)/20:1(13Z)) + Hydrogen Ion + Cytidine monophosphate; enzyme: CDP-diacylglycerol--glycerol-3-phosphate 3-phosphatidyltransferase (PGS1)
3. PGP(15:1(11Z)/20:1(13Z)) + Water => Phosphate + PG(15:1(11Z)/20:1(13Z)); enzyme: Phosphatidylglycerophosphatase GEP4, mitochondrial (GEP4)
4. PG(15:1(11Z)/20:1(13Z)) + CDP-DG(15:1(11Z)/20:1(11Z)) => Cytidine monophosphate + Hydrogen Ion + CL(15:1(11Z)/20:1(13Z)/15:1(11Z)/20:1(11Z)); enzyme: Cardiolipin synthase (CRD1)
5. CL(15:1(11Z)/20:1(13Z)/15:1(11Z)/20:1(11Z)) => 1-MLCL(0:0/16:0/16:0/16:0); enzyme: Cld1p (N1P9W4)
6. 2-MLCL(16:0/16:0/16:0/0:0) => CL(15:1(11Z)/20:1(13Z)/15:1(11Z)/20:1(11Z)); enzyme: Taz1p (N1NWI7)

Pathway: Cardiolipin Biosynthesis CL(15:1(11Z)/20:1(13Z)/15:1(11Z)/20:1(11Z)) (PW012098)